# Streptomycin biosynthesis - Enterobacter cloacae ECNIH4
KEGG pathway ecln00521
Organism: Enterobacter cloacae ECNIH4 (Prokaryotes > Bacteria > Enterobacteria > Enterobacter)
Genes are placed on KEGG's reference pathway by orthology. The organism may not use every step.
Class: Metabolism > Biosynthesis of other secondary metabolites

[dTDP-L-Rha biosynthesis, Glc-1P => dTDP-L-Rha (module M00793, complete in this genome)]
1. D-Glucose 1-phosphate => dTDP-glucose. dTTP + D-Glucose 1-phosphate <=> Diphosphate + dTDP-glucose (R02328, EC 2.7.7.24). Catalysed by glucose-1-phosphate thymidylyltransferase: ECNIH4_08080.
2. dTDP-glucose => dTDP-4-oxo-6-deoxy-D-glucose. dTDP-glucose <=> dTDP-4-oxo-6-deoxy-D-glucose + H2O (R06513, EC 4.2.1.46). Catalysed by dTDP-glucose 4,6-dehydratase: ECNIH4_08075.
3. dTDP-4-oxo-6-deoxy-D-glucose <=> dTDP-4-dehydro-beta-L-rhamnose (R06514, EC 5.1.3.13). Catalysed by dTDP-4-dehydrorhamnose 3,5-epimerase: ECNIH4_08090.
4. dTDP-4-dehydro-beta-L-rhamnose => dTDP-L-rhamnose. dTDP-L-rhamnose + NADP+ <=> dTDP-4-dehydro-beta-L-rhamnose + NADPH + H+ (R02777, EC 1.1.1.133). Catalysed by dTDP-4-dehydrorhamnose reductase: ECNIH4_08085.

[Further reactions]
D-Glucose 1-phosphate <=> D-Glucose 6-phosphate (R08639, EC 5.4.2.2). Catalysed by phosphoglucomutase: ECNIH4_16170.
1D-myo-Inositol 3-phosphate => myo-Inositol. 1D-myo-Inositol 3-phosphate + H2O <=> myo-Inositol + Orthophosphate (R01187, EC 3.1.3.25). Catalysed by myo-inositol-1(or 4)-monophosphatase: ECNIH4_06175.
myo-Inositol => 2,4,6/3,5-Pentahydroxycyclohexanone. myo-Inositol + NAD+ <=> 2,4,6/3,5-Pentahydroxycyclohexanone + NADH + H+ (R01183, EC 1.1.1.18). Catalysed by myo-inositol 2-dehydrogenase / D-chiro-inositol 1-dehydrogenase: ECNIH4_06380.
D-Glucose => D-Glucose 6-phosphate. ATP + D-Glucose <=> ADP + D-Glucose 6-phosphate (R00299, EC 2.7.1.2). Catalysed by glucokinase: glk (ECNIH4_06825).

[Modules complete in this genome]
dTDP-L-Rha biosynthesis, Glc-1P => dTDP-L-Rha (M00793)
